# 2-Oxocarboxylic acid metabolism - Spiroplasma chrysopicola
KEGG pathway scr01210
Organism: Spiroplasma chrysopicola (Prokaryotes > Bacteria > Mycoplasmatota > Spiroplasma)
Genes are placed on KEGG's reference pathway by orthology. The organism may not use every step.
Class: Pathway map

[Reactions]
2-Oxoglutarate => Succinyl-CoA. 2-Oxoglutarate + CoA + NAD+ <=> Succinyl-CoA + CO2 + NADH + H+ (R08549, EC 1.2.1.105). Catalysed by dihydrolipoyl dehydrogenase: pdhD (SCHRY_v1c02780).
2-Oxoadipate => Glutaryl-CoA. 2-Oxoadipate + CoA + NAD+ <=> Glutaryl-CoA + CO2 + NADH + H+ (R01933, EC 1.2.1.-). Catalysed by dihydrolipoyl dehydrogenase: pdhD.
Pyruvate => Acetyl-CoA. Pyruvate + CoA + NAD+ <=> Acetyl-CoA + CO2 + NADH + H+ (R00209, EC 1.2.1.104). Catalysed by pyruvate dehydrogenase E1 component subunit alpha: pdhA (SCHRY_v1c02750); pyruvate dehydrogenase E1 component subunit beta: pdhB (SCHRY_v1c02760); dihydrolipoyl dehydrogenase: pdhD; pyruvate dehydrogenase E2 component (dihydrolipoyllysine-residue acetyltransferase): pdhC (SCHRY_v1c02770).
3-Methyl-2-oxobutanoic acid => 2-Methylpropanoyl-CoA. 3-Methyl-2-oxobutanoic acid + CoA + NAD+ <=> 2-Methylpropanoyl-CoA + CO2 + NADH + H+ (R01210, EC 1.2.1.25). Catalysed by dihydrolipoyl dehydrogenase: pdhD.
(S)-3-Methyl-2-oxopentanoic acid => (S)-2-Methylbutanoyl-CoA. (S)-3-Methyl-2-oxopentanoic acid + CoA + NAD+ <=> (S)-2-Methylbutanoyl-CoA + CO2 + NADH + H+ (R03171, EC 1.2.1.25). Catalysed by dihydrolipoyl dehydrogenase: pdhD.
4-Methyl-2-oxopentanoate => 3-Methylbutanoyl-CoA. 4-Methyl-2-oxopentanoate + CoA + NAD+ <=> 3-Methylbutanoyl-CoA + CO2 + NADH + H+ (R01651, EC 1.2.1.25). Catalysed by dihydrolipoyl dehydrogenase: pdhD.

[Modules complete in this genome]
Pyruvate oxidation, pyruvate => acetyl-CoA (M00307)
